638617.0 (lanl/friendlyNets): Porphyrin and chlorophyll metabolism
Organism: Bifidobacterium bohemicum
13 reactions and 1 gene.
The model file names no subsystems; reactions are grouped by the subsystem or pathway that their identifiers have in BiGG, VMH, KEGG or MetaCyc, so a group may be only a fragment of its pathway.

1. L-Glutamate:tRNA(Glu) ligase (AMP-forming) (rxn06937_c0), EC 6.1.1.17, 6.1.1.24
   tRNA-Glu + ATP + L-Glutamate => L-Glutamyl-tRNA-Glu + PPi + AMP + H+  (cytosol)
   Genes: SCB91248.1 or SCB91248.1

2. 5-aminolevulinate hydro-lyase (adding 5-aminolevulinate and cyclizing; porphobilinogen-forming) (rxn00029_c0), EC 4.2.1.24
   2 5-Aminolevulinate => 2 H2O + H+ + Porphobilinogen  (cytosol)

3. porphobilinogen:(4-[2-carboxyethyl]-3-[carboxymethyl]pyrrol-2-yl)methyltransferase (hydrolysing) (rxn00060_c0), EC 2.5.1.61, 4.3.1.8
   4 Porphobilinogen + H2O => Hydroxymethylbilane + 4 NH3  (cytosol)

4. Hydroxymethylbilane hydro-lyase(cyclizing) (rxn02264_c0), EC 4.2.1.75
   Hydroxymethylbilane => UroporphyrinogenIII + H2O  (cytosol)

5. S-Adenosyl-L-methionine:uroporphyrin-III C-methyltransferase (rxn02287_c0), EC 2.1.1.107
   2 S-Adenosyl-L-methionine + UroporphyrinogenIII => 2 S-Adenosyl-homocysteine + H+ + Precorrin 2  (cytosol)

6. S-Adenosyl-L-methionine:uroporphyrin-III C-methyltransferase (rxn02774_c0), EC 1.3.1.76
   Precorrin 2 + NAD => Sirohydrochlorin + NADH + 2 H+  (cytosol)

7. S-Adenosyl-L-methionine:uroporphyrin-III C-methyltransferase (rxn02056_c0), EC 4.99.1.4
   Sirohydrochlorin + Fe2+ => 2 H+ + Siroheme  (cytosol)

8. ATP:cobinamide Cobeta-adenosyltransferase (rxn05029_c0), EC 2.5.1.17
   ATP + H+ + Cobinamide => Triphosphate + Adenosyl cobinamide  (cytosol)

9. Adenosyl cobinamide kinase (rxn03536_c0), EC 2.7.1.156
   Adenosyl cobinamide + ATP => Adenosyl cobinamide phosphate + ADP + H+  (cytosol)

10. Adenosyl cobinamide phosphate guanyltransferase (rxn03537_c0), EC 2.7.7.62
   GTP + Adenosyl cobinamide phosphate => Adenosylcobinamide-GDP + PPi + H+  (cytosol)

11. Adenosylcobalamin 5'-phosphate synthase (rxn03538_c0), EC 2.7.8.26
   alpha-Ribazole + Adenosylcobinamide-GDP => H+ + GMP + Calomide  (cytosol)

12. Nicotinate-nucleotide:dimethylbenzimidazole phospho-D-ribosyltransferase (rxn02897_c0), EC 2.4.2.21
   Nicotinate ribonucleotide + Dimethylbenzimidazole => H+ + Niacin + alpha-Ribazole 5'-phosphate  (cytosol)

13. alpha-ribazole 5-phosphate phosphatase (rxn03150_c0), EC 3.1.3.73
   alpha-Ribazole 5'-phosphate + H2O => alpha-Ribazole + Phosphate  (cytosol)